Ubiquinone and other terpenoid-quinone biosynthesis in Enterococcus faecium TX0133A
Subsystem of AGORA2 Enterococcus faecium TX0133A, a genome-scale metabolic model of Enterococcus faecium TX0133A, version 2.01. It holds 19 reactions and 2 genes.

1. isochorismate synthase, EC 5.4.99.6
   chorismate ⇌ Isochorismate  (cytosol)
   MetaNetX MNXR3070

2. 2 succinyl 6 hydroxy 2 4 cyclohexadiene 1 carboxylate synthase, EC 4.2.99.20, 2.2.1.9
   2-Oxoglutarate + proton + Isochorismate ⇌ 2-Succinyl-6-hydroxy-2,4-cyclohexadiene-1-carboxylate + Carbon dioxide + Pyruvate  (cytosol)
   MetaNetX MNXR27537

3. O-succinylbenzoate-CoA synthase, EC 4.2.1.-
   2-Succinyl-6-hydroxy-2,4-cyclohexadiene-1-carboxylate → Water + o-Succinylbenzoate  (cytosol)
   MetaNetX MNXR4945

4. o-succinylbenzoate-CoA ligase, EC 6.2.1.26
   ATP + Coenzyme A + o-Succinylbenzoate → AMP + Diphosphate + O-Succinylbenzoyl-CoA  (cytosol)
   MetaNetX MNXR4944

5. 1,4-dihydroxy-2-naphthoyl-CoA synthase
   proton + O-Succinylbenzoyl-CoA → 1,4-Dihydroxy-2-naphthoyl-CoA + Water  (cytosol)

6. 1,4-dihydroxy-2-naphthoyl-CoA hydrolase
   1,4-Dihydroxy-2-naphthoyl-CoA + Water → Coenzyme A + 1,4-Dihydroxy-2-naphthoate + proton  (cytosol)

7. 1,4-dihydroxy-2-naphthoate octaprenyltransferase
   1,4-Dihydroxy-2-naphthoate + all-trans-Octaprenyl diphosphate → 2-Demethylmenaquinone 8 + Carbon dioxide + proton + Diphosphate  (cytosol)
   Genes: 749521.3.2405.peg

8. S-adenosylmethione:2-demthylmenaquinone methyltransferase (menaquinone 8)
   2-Demethylmenaquinone 8 + S-Adenosyl-L-methionine ⇌ S-Adenosyl-L-homocysteine + proton + Menaquinone 8  (cytosol)
   MetaNetX MNXR68360

9. S-adenosylmethione,2-demthylmenaquinone methyltransferase (menaquinone 7)
   S-Adenosyl-L-homocysteine + Menaquinol 7 + Nicotinamide adenine dinucleotide phosphate → 2-Demethylmenaquinone 7 + S-Adenosyl-L-methionine + Nicotinamide adenine dinucleotide phosphate - reduced  (cytosol)
   MetaNetX MNXR93929

10. 1,4-dihydroxy-2-naphthoate polyprenyltransferase, EC 2.5.1.74
   2-Demethylmenaquinone 7 + Carbon dioxide + Nicotinamide adenine dinucleotide - reduced + Diphosphate → 1,4-Dihydroxy-2-naphthoate + all-trans-Heptaprenyl diphosphate + Nicotinamide adenine dinucleotide  (cytosol)
   MetaNetX MNXR79883

11. 1,4-dihydroxy-2-naphthoate octaprenyltransferase, EC 2.5.1.74
   1,4-Dihydroxy-2-naphthoate + proton + all-trans-Octaprenyl diphosphate → 2-Demethylmenaquinol 8 + Carbon dioxide + Diphosphate  (cytosol)
   MetaNetX MNXR55224

12. S-adenosylmethione:2-demthylmenaquinole methyltransferase (menaquinone 8), EC 2.1.1.163
   2-Demethylmenaquinol 8 + S-Adenosyl-L-methionine → S-Adenosyl-L-homocysteine + proton + Menaquinol 8  (cytosol)
   MetaNetX MNXR710

13. 3-Dimethylubiquinonol 3-methyltransferase, EC 2.1.1.64
   2-Octaprenyl-3-methyl-5-hydroxy-6-methoxy-1,4-benzoquinol + S-Adenosyl-L-methionine → S-Adenosyl-L-homocysteine + proton + Ubiquinol-8  (cytosol)
   MetaNetX MNXR1632

14. 2-Octaprenyl-6-methoxy-benzoquinol methylase, EC 2.1.1.201
   2-Octaprenyl-6-methoxy-1,4-benzoquinol + S-Adenosyl-L-methionine → 2-Octaprenyl-3-methyl-6-methoxy- 1,4-benzoquinol + S-Adenosyl-L-homocysteine + proton  (cytosol)
   MetaNetX MNXR69584

15. 2-Octaprenyl-3-methyl-6-methoxy-1,4-benzoquinol hydroxylase (anaerobic), EC 1.14.13.-
   2-Octaprenyl-3-methyl-6-methoxy- 1,4-benzoquinol + 2 ATP + 3 Water + Nicotinamide adenine dinucleotide → 2-Octaprenyl-3-methyl-5-hydroxy-6-methoxy-1,4-benzoquinol + 2 ADP + 3 proton + Nicotinamide adenine dinucleotide - reduced + 2 hydrogenphosphate  (cytosol)
   MetaNetX MNXR69587

16. naphthoate synthase, EC 4.1.3.36
   O-Succinylbenzoyl-CoA → Coenzyme A + 1,4-Dihydroxy-2-naphthoate  (cytosol)
   MetaNetX MNXR3857

17. 2-octaprenyl-6-methoxyphenol hydroxylase (anaerobic), EC 1.14.13.-
   2-Octaprenyl-6-methoxyphenol + 2 ATP + 3 Water + Nicotinamide adenine dinucleotide → 2-Octaprenyl-6-methoxy-1,4-benzoquinol + 2 ADP + 3 proton + Nicotinamide adenine dinucleotide - reduced + 2 hydrogenphosphate  (cytosol)

18. Octaprenyl-hydroxybenzoate decarboxylase, EC 4.1.1.-
   3-Octaprenyl-4-hydroxybenzoate + proton → 2-Octaprenylphenol + Carbon dioxide  (cytosol)
   Genes: 749521.3.2878_6.peg
   MetaNetX MNXR3978

19. 2-Octaprenylphenol hydroxylase (anaerobic)
   2-Octaprenylphenol + 2 ATP + 3 Water + Nicotinamide adenine dinucleotide → 2-Octaprenyl-6-hydroxyphenol + 2 ADP + 3 proton + Nicotinamide adenine dinucleotide - reduced + 2 hydrogenphosphate  (cytosol)
   MetaNetX MNXR3981

Genes: 749521.3.2405.peg, 749521.3.2878_6.peg